A KEGG organism pathway
Organism: Kaustia mangrovi (Prokaryotes > Bacteria > Alphaproteobacteria > Kaustia) (part 3 of 8)
The steps and any description are KEGG's general ones. This genome's genes are matched to them by orthology.

Reaction sequence 34:
Step 2: 2-(alpha-Hydroxyethyl)thiamine diphosphate + Enzyme N6-(lipoyl)lysine <=> [Dihydrolipoyllysine-residue acetyltransferase] S-acetyldihydrolipoyllysine + Thiamin diphosphate (R03270, EC 1.2.4.1). Catalysed by pyruvate dehydrogenase E1 component subunit alpha: pdhA; pyruvate dehydrogenase E1 component subunit beta: HW532_01895; pyruvate dehydrogenase E1 component: HW532_01035.
Step 3: [Dihydrolipoyllysine-residue acetyltransferase] S-acetyldihydrolipoyllysine => Acetyl-CoA + Enzyme N6-(dihydrolipoyl)lysine. Acetyl-CoA + Enzyme N6-(dihydrolipoyl)lysine <=> CoA + [Dihydrolipoyllysine-residue acetyltransferase] S-acetyldihydrolipoyllysine (R02569, EC 2.3.1.12). Catalysed by pyruvate dehydrogenase E2 component (dihydrolipoyllysine-residue acetyltransferase): HW532_01890, HW532_04065.
* Alternative to steps 1-3: Pyruvate <=> Acetyl-CoA. Pyruvate + CoA + NAD+ <=> Acetyl-CoA + CO2 + NADH + H+ (R00209, EC 1.2.1.104). Catalysed by pyruvate dehydrogenase E1 component subunit alpha: pdhA; pyruvate dehydrogenase E1 component subunit beta: HW532_01895; pyruvate dehydrogenase E1 component: HW532_01035; dihydrolipoyl dehydrogenase: lpdA, HW532_07695; pyruvate dehydrogenase E2 component (dihydrolipoyllysine-residue acetyltransferase): HW532_01890, HW532_04065. Alternatively: 2 Reduced ferredoxin + Acetyl-CoA + CO2 + 2 H+ <=> 2 Oxidized ferredoxin + Pyruvate + CoA (R01196, EC 1.2.7.11). Catalysed by 2-oxoglutarate/2-oxoacid ferredoxin oxidoreductase subunit alpha: HW532_02555; 2-oxoglutarate/2-oxoacid ferredoxin oxidoreductase subunit beta: HW532_02560.
Step 4: Enzyme N6-(dihydrolipoyl)lysine <=> Enzyme N6-(lipoyl)lysine. Reaction R07618 (lpdA, HW532_07695), as in step 6 of reaction sequence 2.

Reaction sequence 35:
Step 1: Phosphatidylethanolamine <=> Phosphatidyl-N-methylethanolamine. S-Adenosyl-L-methionine + Phosphatidylethanolamine <=> S-Adenosyl-L-homocysteine + Phosphatidyl-N-methylethanolamine (R02056, EC 2.1.1.17). Catalysed by phosphatidylethanolamine/phosphatidyl-N-methylethanolamine N-methyltransferase: HW532_04035, HW532_15915.
Step 2: Phosphatidyl-N-methylethanolamine <=> Phosphatidyl-N-dimethylethanolamine. S-Adenosyl-L-methionine + Phosphatidyl-N-methylethanolamine <=> S-Adenosyl-L-homocysteine + Phosphatidyl-N-dimethylethanolamine (R03424, EC 2.1.1.71). Catalysed by phosphatidylethanolamine/phosphatidyl-N-methylethanolamine N-methyltransferase: HW532_04035, HW532_15915.
Step 3: Phosphatidyl-N-dimethylethanolamine <=> Phosphatidylcholine. S-Adenosyl-L-methionine + Phosphatidyl-N-dimethylethanolamine <=> S-Adenosyl-L-homocysteine + Phosphatidylcholine (R01320, EC 2.1.1.71). Catalysed by phosphatidylethanolamine/phosphatidyl-N-methylethanolamine N-methyltransferase: HW532_04035, HW532_15915.

Reaction sequence 36:
Step 1: Phosphatidate <=> CDP-diacylglycerol. CTP + Phosphatidate <=> Diphosphate + CDP-diacylglycerol (R01799, EC 2.7.7.41). Catalysed by phosphatidate cytidylyltransferase: HW532_01225, HW532_21800.
Step 2: CDP-diacylglycerol <=> Phosphatidylserine. CDP-diacylglycerol + L-Serine <=> CMP + Phosphatidylserine (R01800, EC 2.7.8.8). Catalysed by CDP-diacylglycerol---serine O-phosphatidyltransferase: HW532_17905.
Step 3: Phosphatidylserine <=> Phosphatidylethanolamine. Phosphatidylserine <=> Phosphatidylethanolamine + CO2 (R02055, EC 4.1.1.65). Catalysed by phosphatidylserine decarboxylase: HW532_17900.

Reaction sequence 37:
Step 1: Carbamoyl phosphate + L-Ornithine <=> L-Citrulline. Carbamoyl phosphate + L-Ornithine <=> Orthophosphate + L-Citrulline (R01398, EC 2.1.3.3). Catalysed by ornithine carbamoyltransferase: argF (HW532_12600), argF (HW532_13260).
Step 2: L-Citrulline + L-Aspartate <=> N-(L-Arginino)succinate. ATP + L-Citrulline + L-Aspartate <=> AMP + Diphosphate + N-(L-Arginino)succinate (R01954, EC 6.3.4.5). Catalysed by argininosuccinate synthase: HW532_05885.
Step 3: N-(L-Arginino)succinate <=> L-Arginine + Fumarate. N-(L-Arginino)succinate <=> Fumarate + L-Arginine (R01086, EC 4.3.2.1). Catalysed by argininosuccinate lyase: argH (HW532_06140), argH (HW532_15965).

Reaction sequence 38:
Step 1: D-Fructose 6-phosphate <=> D-Mannose 6-phosphate. D-Mannose 6-phosphate <=> D-Fructose 6-phosphate (R00772, EC 5.3.1.8). Catalysed by mannose-1-phosphate guanylyltransferase / mannose-6-phosphate isomerase: HW532_10790, HW532_12560, HW532_13895.
Step 2: D-Mannose 6-phosphate <=> D-Mannose 1-phosphate (R01818, EC 5.4.2.8). Catalysed by phosphomannomutase / phosphoglucomutase: HW532_03855.
Step 3: D-Mannose 1-phosphate <=> GDP-mannose. GTP + D-Mannose 1-phosphate <=> Diphosphate + GDP-mannose (R00885, EC 2.7.7.13). Catalysed by mannose-1-phosphate guanylyltransferase / mannose-6-phosphate isomerase: HW532_10790, HW532_12560, HW532_13895.

Reaction sequence 39:
Step 1: L-Serine <=> O-Acetyl-L-serine. L-Serine + Acetyl-CoA <=> O-Acetyl-L-serine + CoA (R00586, EC 2.3.1.30). Catalysed by serine O-acetyltransferase: cysE (HW532_00070).
Step 2: O-Acetyl-L-serine + Hydrogen sulfide <=> L-Cysteine. O-Acetyl-L-serine + Hydrogen sulfide <=> L-Cysteine + Acetate (R00897, EC 2.5.1.47). Catalysed by cysteine synthase: HW532_02670.

Reaction sequence 40:
Step 1: L-Arginine <=> L-Ornithine. L-Arginine + H2O <=> L-Ornithine + Urea (R00551, EC 3.5.3.1). Catalysed by arginase: rocF (HW532_09410).
Step 2: L-Ornithine <=> Putrescine. L-Ornithine <=> Putrescine + CO2 (R00670, EC 4.1.1.17). Catalysed by ornithine decarboxylase: HW532_00575.

Reaction sequence 41:
Step 1: L-Serine + L-Homocysteine <=> L-Cystathionine. L-Serine + L-Homocysteine <=> L-Cystathionine + H2O (R01290, EC 4.2.1.22). Catalysed by cystathionine beta-synthase: HW532_20295.
Step 2: L-Cystathionine <=> L-Cysteine. L-Cystathionine + H2O <=> L-Cysteine + Ammonia + 2-Oxobutanoate (R01001, EC 4.4.1.1). Catalysed by cystathionine gamma-lyase: HW532_20300.

Reaction sequence 42:
Step 1: L-Glutamate <=> gamma-L-Glutamyl-L-cysteine. ATP + L-Glutamate + L-Cysteine <=> ADP + Orthophosphate + gamma-L-Glutamyl-L-cysteine (R00894, EC 6.3.2.2). Catalysed by glutamate---cysteine ligase: HW532_05165; glutamate---cysteine ligase / carboxylate-amine ligase: HW532_20505.
Step 2: gamma-L-Glutamyl-L-cysteine <=> Glutathione. ATP + gamma-L-Glutamyl-L-cysteine + Glycine <=> ADP + Orthophosphate + Glutathione (R00497, EC 6.3.2.3). Catalysed by glutathione synthase: gshB (HW532_12345).

Reaction sequence 43:
Step 1: (S)-Malate <=> Pyruvate + CO2. (S)-Malate + NADP+ <=> Pyruvate + CO2 + NADPH + H+ (R00216, EC 1.1.1.40). Catalysed by malate dehydrogenase (oxaloacetate-decarboxylating)(NADP+): HW532_12365, HW532_19715.
Step 2: Pyruvate <=> Phosphoenolpyruvate. ATP + Pyruvate + Orthophosphate <=> AMP + Phosphoenolpyruvate + Diphosphate (R00206, EC 2.7.9.1). Catalysed by pyruvate, orthophosphate dikinase: HW532_04850.

Reaction sequence 44:
Step 1: L-Proline <=> (S)-1-Pyrroline-5-carboxylate. L-Proline + Quinone <=> (S)-1-Pyrroline-5-carboxylate + Hydroquinone (R01253, EC 1.5.5.2). Catalysed by RHH-type transcriptional regulator, proline utilization regulon repressor / proline dehydrogenase / delta 1-pyrroline-5-carboxylate dehydrogenase: putA (HW532_02195).
Step 2: (S)-1-Pyrroline-5-carboxylate <=> L-Glutamate 5-semialdehyde. L-Glutamate 5-semialdehyde <=> (S)-1-Pyrroline-5-carboxylate + H2O (R03314). Non-enzymatic.
Step 3: L-Glutamate 5-semialdehyde <=> L-Glutamate. L-Glutamate 5-semialdehyde + NADP+ + H2O <=> L-Glutamate + NADPH + H+ (R13148, EC 1.2.1.88). Catalysed by RHH-type transcriptional regulator, proline utilization regulon repressor / proline dehydrogenase / delta 1-pyrroline-5-carboxylate dehydrogenase: putA.

Reaction sequence 45:
Step 1: GDP-mannose <=> GDP-4-dehydro-6-deoxy-D-mannose. GDP-mannose <=> GDP-4-dehydro-6-deoxy-D-mannose + H2O (R00888, EC 4.2.1.47). Catalysed by GDPmannose 4,6-dehydratase: gmd (HW532_13890).
Step 2: GDP-4-dehydro-6-deoxy-D-mannose <=> GDP-L-fucose. GDP-L-fucose + NADP+ <=> GDP-4-dehydro-6-deoxy-D-mannose + NADPH + H+ (R05692, EC 1.1.1.271). Catalysed by GDP-L-fucose synthase: HW532_13880.

Reaction sequence 46:
Step 1: UDP-glucose <=> UDP-glucuronate. UDP-glucose + H2O + 2 NAD+ <=> UDP-glucuronate + 2 NADH + 2 H+ (R00286, EC 1.1.1.22). Catalysed by UDPglucose 6-dehydrogenase: HW532_00210.
Step 2: UDP-glucuronate <=> UDP-D-galacturonate (R01385, EC 5.1.3.6). Catalysed by UDP-glucuronate 4-epimerase: HW532_21355.

Reaction sequence 47 (genes listed for only part of it):
Step 1: Palmitoyl-CoA <=> trans-Hexadec-2-enoyl-CoA. Palmitoyl-CoA + FAD <=> trans-Hexadec-2-enoyl-CoA + FADH2 (R01279, EC 1.3.8.7, 1.3.8.8, 1.3.99.-). Catalysed by acyl-CoA dehydrogenase: HW532_05605, HW532_09385; long-chain-acyl-CoA dehydrogenase: HW532_13030; acyl-CoA dehydrogenase: HW532_01090.
Step 2: trans-Hexadec-2-enoyl-CoA <=> (S)-3-Hydroxyhexadecanoyl-CoA. (S)-3-Hydroxyhexadecanoyl-CoA <=> trans-Hexadec-2-enoyl-CoA + H2O (R04738, EC 4.2.1.17). Catalysed by enoyl-CoA hydratase: HW532_12185; 3-hydroxyacyl-CoA dehydrogenase / enoyl-CoA hydratase / 3-hydroxybutyryl-CoA epimerase: HW532_01080; enoyl-CoA hydratase: HW532_11595.
Step 3: (S)-3-Hydroxyhexadecanoyl-CoA <=> 3-Oxopalmitoyl-CoA. (S)-3-Hydroxyhexadecanoyl-CoA + NAD+ <=> 3-Oxopalmitoyl-CoA + NADH + H+ (R04737, EC 1.1.1.35). Catalysed by 3-hydroxyacyl-CoA dehydrogenase / enoyl-CoA hydratase / 3-hydroxybutyryl-CoA epimerase: HW532_01080; 3-hydroxyacyl-CoA dehydrogenase: HW532_11590.
Step 4: 3-Oxopalmitoyl-CoA <=> Tetradecanoyl-CoA + Acetyl-CoA. Reaction R03991. No gene is listed for this step.
Step 5: Tetradecanoyl-CoA <=> trans-Tetradec-2-enoyl-CoA. Tetradecanoyl-CoA + FAD <=> trans-Tetradec-2-enoyl-CoA + FADH2 (R03990, EC 1.3.8.7, 1.3.8.8, 1.3.99.-). Catalysed by acyl-CoA dehydrogenase: HW532_05605, HW532_09385; long-chain-acyl-CoA dehydrogenase: HW532_13030; acyl-CoA dehydrogenase: HW532_01090.
Step 6: trans-Tetradec-2-enoyl-CoA <=> (S)-3-Hydroxytetradecanoyl-CoA. (S)-3-Hydroxytetradecanoyl-CoA <=> trans-Tetradec-2-enoyl-CoA + H2O (R04740, EC 4.2.1.17). Catalysed by enoyl-CoA hydratase: HW532_12185; 3-hydroxyacyl-CoA dehydrogenase / enoyl-CoA hydratase / 3-hydroxybutyryl-CoA epimerase: HW532_01080; enoyl-CoA hydratase: HW532_11595.
Step 7: (S)-3-Hydroxytetradecanoyl-CoA <=> 3-Oxotetradecanoyl-CoA. (S)-3-Hydroxytetradecanoyl-CoA + NAD+ <=> 3-Oxotetradecanoyl-CoA + NADH (R04739, EC 1.1.1.35). Catalysed by 3-hydroxyacyl-CoA dehydrogenase / enoyl-CoA hydratase / 3-hydroxybutyryl-CoA epimerase: HW532_01080; 3-hydroxyacyl-CoA dehydrogenase: HW532_11590.
Step 8: 3-Oxotetradecanoyl-CoA <=> Lauroyl-CoA + Acetyl-CoA. Reaction R03858. No gene is listed for this step.
Step 9: Lauroyl-CoA <=> 2-trans-Dodecenoyl-CoA. Lauroyl-CoA + FAD <=> 2-trans-Dodecenoyl-CoA + FADH2 (R03857, EC 1.3.8.7, 1.3.8.8, 1.3.99.-). Catalysed by acyl-CoA dehydrogenase: HW532_05605, HW532_09385; long-chain-acyl-CoA dehydrogenase: HW532_13030; acyl-CoA dehydrogenase: HW532_01090.
Step 10: 2-trans-Dodecenoyl-CoA <=> (S)-3-Hydroxydodecanoyl-CoA. (S)-3-Hydroxydodecanoyl-CoA <=> 2-trans-Dodecenoyl-CoA + H2O (R04170, EC 4.2.1.17). Catalysed by enoyl-CoA hydratase: HW532_12185; 3-hydroxyacyl-CoA dehydrogenase / enoyl-CoA hydratase / 3-hydroxybutyryl-CoA epimerase: HW532_01080; enoyl-CoA hydratase: HW532_11595.
Step 11: (S)-3-Hydroxydodecanoyl-CoA <=> 3-Oxododecanoyl-CoA. (S)-3-Hydroxydodecanoyl-CoA + NAD+ <=> 3-Oxododecanoyl-CoA + NADH + H+ (R04741, EC 1.1.1.35). Catalysed by 3-hydroxyacyl-CoA dehydrogenase / enoyl-CoA hydratase / 3-hydroxybutyryl-CoA epimerase: HW532_01080; 3-hydroxyacyl-CoA dehydrogenase: HW532_11590.
Step 12: 3-Oxododecanoyl-CoA <=> Decanoyl-CoA + Acetyl-CoA. Reaction R04742. No gene is listed for this step.
Step 13: Decanoyl-CoA <=> trans-Dec-2-enoyl-CoA. Decanoyl-CoA + FAD <=> trans-Dec-2-enoyl-CoA + FADH2 (R04754, EC 1.3.8.7, 1.3.8.8, 1.3.99.-). Catalysed by acyl-CoA dehydrogenase: HW532_05605, HW532_09385; long-chain-acyl-CoA dehydrogenase: HW532_13030; acyl-CoA dehydrogenase: HW532_01090.
Step 14: trans-Dec-2-enoyl-CoA <=> (S)-Hydroxydecanoyl-CoA. (S)-Hydroxydecanoyl-CoA <=> trans-Dec-2-enoyl-CoA + H2O (R04744, EC 4.2.1.17). Catalysed by enoyl-CoA hydratase: HW532_12185; 3-hydroxyacyl-CoA dehydrogenase / enoyl-CoA hydratase / 3-hydroxybutyryl-CoA epimerase: HW532_01080; enoyl-CoA hydratase: HW532_11595.
Step 15: (S)-Hydroxydecanoyl-CoA <=> 3-Oxodecanoyl-CoA. (S)-Hydroxydecanoyl-CoA + NAD+ <=> 3-Oxodecanoyl-CoA + NADH + H+ (R04743, EC 1.1.1.35). Catalysed by 3-hydroxyacyl-CoA dehydrogenase: HW532_11590.
Step 16: 3-Oxodecanoyl-CoA <=> Octanoyl-CoA + Acetyl-CoA. Reaction R03778. No gene is listed for this step.
Step 17: Octanoyl-CoA <=> trans-Oct-2-enoyl-CoA. Octanoyl-CoA + FAD <=> trans-Oct-2-enoyl-CoA + FADH2 (R03777, EC 1.3.8.7, 1.3.8.8, 1.3.99.-). Catalysed by acyl-CoA dehydrogenase: HW532_05605, HW532_09385; long-chain-acyl-CoA dehydrogenase: HW532_13030; acyl-CoA dehydrogenase: HW532_01090.
Step 18: trans-Oct-2-enoyl-CoA <=> (S)-3-Hydroxyoctanoyl-CoA. (S)-3-Hydroxyoctanoyl-CoA <=> trans-Oct-2-enoyl-CoA + H2O (R04746, EC 4.2.1.17). Catalysed by enoyl-CoA hydratase: HW532_12185; 3-hydroxyacyl-CoA dehydrogenase / enoyl-CoA hydratase / 3-hydroxybutyryl-CoA epimerase: HW532_01080; enoyl-CoA hydratase: HW532_11595.
Step 19: (S)-3-Hydroxyoctanoyl-CoA <=> 3-Oxooctanoyl-CoA. (S)-3-Hydroxyoctanoyl-CoA + NAD+ <=> 3-Oxooctanoyl-CoA + NADH + H+ (R04745, EC 1.1.1.35). Catalysed by 3-hydroxyacyl-CoA dehydrogenase / enoyl-CoA hydratase / 3-hydroxybutyryl-CoA epimerase: HW532_01080; 3-hydroxyacyl-CoA dehydrogenase: HW532_11590.
Step 20: 3-Oxooctanoyl-CoA <=> Hexanoyl-CoA + Acetyl-CoA. Reaction R04747. No gene is listed for this step.
Step 21: Hexanoyl-CoA <=> trans-Hex-2-enoyl-CoA. Hexanoyl-CoA + FAD <=> trans-Hex-2-enoyl-CoA + FADH2 (R04751, EC 1.3.8.7, 1.3.8.8, 1.3.99.-). Catalysed by acyl-CoA dehydrogenase: HW532_05605, HW532_09385; long-chain-acyl-CoA dehydrogenase: HW532_13030; acyl-CoA dehydrogenase: HW532_01090.
Step 22: trans-Hex-2-enoyl-CoA <=> (S)-Hydroxyhexanoyl-CoA. (S)-Hydroxyhexanoyl-CoA <=> trans-Hex-2-enoyl-CoA + H2O (R04749, EC 4.2.1.17). Catalysed by enoyl-CoA hydratase: HW532_12185; 3-hydroxyacyl-CoA dehydrogenase / enoyl-CoA hydratase / 3-hydroxybutyryl-CoA epimerase: HW532_01080.
Step 23: (S)-Hydroxyhexanoyl-CoA <=> 3-Oxohexanoyl-CoA. (S)-Hydroxyhexanoyl-CoA + NAD+ <=> 3-Oxohexanoyl-CoA + NADH + H+ (R04748, EC 1.1.1.35). Catalysed by 3-hydroxyacyl-CoA dehydrogenase / enoyl-CoA hydratase / 3-hydroxybutyryl-CoA epimerase: HW532_01080; 3-hydroxyacyl-CoA dehydrogenase: HW532_11590.
Step 24: 3-Oxohexanoyl-CoA <=> Butanoyl-CoA + Acetyl-CoA. Acetyl-CoA + Butanoyl-CoA <=> CoA + 3-Oxohexanoyl-CoA (R01177, EC 2.3.1.9). Catalysed by acetyl-CoA C-acetyltransferase: HW532_01085, HW532_01955, HW532_05955, HW532_06520, HW532_08105, HW532_10590.
Step 25: Butanoyl-CoA <=> Crotonoyl-CoA. Butanoyl-CoA + FAD <=> FADH2 + Crotonoyl-CoA (R01175, EC 1.3.8.7, 1.3.99.-). Catalysed by acyl-CoA dehydrogenase: HW532_05605, HW532_09385; acyl-CoA dehydrogenase: HW532_01090.
Step 26: Crotonoyl-CoA <=> (S)-3-Hydroxybutanoyl-CoA. (S)-3-Hydroxybutanoyl-CoA <=> Crotonoyl-CoA + H2O (R03026, EC 4.2.1.150, 4.2.1.17). Catalysed by enoyl-CoA hydratase: HW532_12185; short-chain-enoyl-CoA hydratase: HW532_08300, HW532_08755, HW532_13555; 3-hydroxyacyl-CoA dehydrogenase / enoyl-CoA hydratase / 3-hydroxybutyryl-CoA epimerase: HW532_01080; enoyl-CoA hydratase: HW532_11595.
Step 27: (S)-3-Hydroxybutanoyl-CoA <=> Acetoacetyl-CoA. (S)-3-Hydroxybutanoyl-CoA + NAD+ <=> Acetoacetyl-CoA + NADH + H+ (R01975, EC 1.1.1.35). Catalysed by 3-hydroxyacyl-CoA dehydrogenase / enoyl-CoA hydratase / 3-hydroxybutyryl-CoA epimerase: HW532_01080; 3-hydroxyacyl-CoA dehydrogenase: HW532_11590.
Step 28: Acetoacetyl-CoA <=> Acetyl-CoA. 2 Acetyl-CoA <=> CoA + Acetoacetyl-CoA (R00238, EC 2.3.1.9). Catalysed by acetyl-CoA C-acetyltransferase: HW532_01085, HW532_01955, HW532_05955, HW532_06520, HW532_08105, HW532_10590.

Reaction sequence 48 (genes listed for only part of it):
Step 1: Acetyl-CoA <=> Malonyl-CoA. Reaction R00742 (accC, HW532_06720, HW532_07505, HW532_19785), as in step 1 of reaction sequence 26.
Step 2: Malonyl-CoA <=> 3-Oxopropanoate. Reaction R00740. No gene is listed for this step.
Step 3: 3-Oxopropanoate <=> 3-Hydroxypropanoate. 3-Hydroxypropanoate + NADP+ <=> 3-Oxopropanoate + NADPH + H+ (R09289, EC 1.1.1.-). Catalysed by 3-hydroxypropanoate dehydrogenase: HW532_12395; 3-hydroxy acid dehydrogenase / malonic semialdehyde reductase: HW532_09495.
Step 4: 3-Hydroxypropanoate <=> 3-Hydroxypropionyl-CoA. Reaction R09286. No gene is listed for this step.
Step 5: 3-Hydroxypropionyl-CoA <=> Propenoyl-CoA. 3-Hydroxypropionyl-CoA <=> Propenoyl-CoA + H2O (R03045, EC 4.2.1.17). Catalysed by enoyl-CoA hydratase: HW532_12185; 3-hydroxyacyl-CoA dehydrogenase / enoyl-CoA hydratase / 3-hydroxybutyryl-CoA epimerase: HW532_01080.
Step 6: Propenoyl-CoA <=> Propanoyl-CoA. Propanoyl-CoA + NADP+ <=> Propenoyl-CoA + NADPH + H+ (R00919, EC 1.3.1.-). Catalysed by acrylyl-CoA reductase (NADPH): HW532_04795, HW532_09925.
Step 7: Propanoyl-CoA <=> (S)-Methylmalonyl-CoA. Reaction R01859 (HW532_00635, HW532_00610), as in step 1 of reaction sequence 33.
Step 8: (S)-Methylmalonyl-CoA <=> (R)-Methylmalonyl-CoA. Reaction R02765 (mce), as in step 2 of reaction sequence 33.
Step 9: (R)-Methylmalonyl-CoA <=> Succinyl-CoA. Reaction R00833 (HW532_04475, scpA), as in step 3 of reaction sequence 33.
Step 10: Succinyl-CoA <=> Succinate. Reaction R00406. No gene is listed for this step.
Step 11: Succinate <=> Fumarate. Reaction R02164 (HW532_11250, HW532_11245, sdhC, sdhD, HW532_09610, HW532_09595, HW532_09600), as in step 8 of reaction sequence 2.
Step 12: Fumarate <=> (S)-Malate. Reaction R01082 (fumC), as in step 9 of reaction sequence 2.
Step 13: (S)-Malate <=> L-Malyl-CoA. Reaction R00406. No gene is listed for this step.
Step 14: L-Malyl-CoA <=> Acetyl-CoA + Glyoxylate (R00473, EC 4.1.3.24). Catalysed by malyl-CoA/(S)-citramalyl-CoA lyase: HW532_00815.
Step 15: From the product of step 6: Propanoyl-CoA <=> L-erythro-3-Methylmalyl-CoA. Propanoyl-CoA + Glyoxylate <=> L-erythro-3-Methylmalyl-CoA (R00934, EC 4.1.3.24). Catalysed by malyl-CoA/(S)-citramalyl-CoA lyase: HW532_00815.
Step 16: L-erythro-3-Methylmalyl-CoA <=> 2-Methylfumaryl-CoA. L-erythro-3-Methylmalyl-CoA <=> 2-Methylfumaryl-CoA + H2O (R05076, EC 4.2.1.148). Catalysed by 2-methylfumaryl-CoA hydratase: HW532_11385.
Step 17: 2-Methylfumaryl-CoA <=> 3-Methylfumaryl-CoA. Reaction R09283. No gene is listed for this step.
Step 18: 3-Methylfumaryl-CoA <=> (3S)-Citramalyl-CoA. Reaction R09282. No gene is listed for this step.
Step 19: (3S)-Citramalyl-CoA <=> Acetyl-CoA + Pyruvate (R00237, EC 4.1.3.25). Catalysed by malyl-CoA/(S)-citramalyl-CoA lyase: HW532_00815.

Reaction sequence 49:
Step 1: Uroporphyrinogen III <=> Precorrin 2. 2 S-Adenosyl-L-methionine + Uroporphyrinogen III <=> 2 S-Adenosyl-L-homocysteine + Precorrin 2 (R03194, EC 2.1.1.107). Catalysed by uroporphyrin-III C-methyltransferase / precorrin-2 dehydrogenase / sirohydrochlorin ferrochelatase: HW532_21335; uroporphyrin-III C-methyltransferase: cobA (HW532_17725), HW532_21330.
Step 2: Precorrin 2 <=> Sirohydrochlorin. Precorrin 2 + NAD+ <=> Sirohydrochlorin + NADH + H+ (R03947, EC 1.3.1.76). Catalysed by uroporphyrin-III C-methyltransferase / precorrin-2 dehydrogenase / sirohydrochlorin ferrochelatase: HW532_21335.
Step 3: Sirohydrochlorin <=> Cobalt-sirohydrochlorin. Sirohydrochlorin + Cobalt ion <=> Cobalt-sirohydrochlorin + 2 H+ (R05807, EC 4.99.1.3). Catalysed by sirohydrochlorin cobaltochelatase: HW532_17765.
Step 4: Cobalt-sirohydrochlorin <=> Cobalt-factor III. Cobalt-sirohydrochlorin + S-Adenosyl-L-methionine <=> Cobalt-factor III + S-Adenosyl-L-homocysteine (R05808, EC 2.1.1.151). Catalysed by precorrin-2/cobalt-factor-2 C20-methyltransferase: cobI (HW532_17750).
Step 5: Cobalt-factor III <=> Cobalt-precorrin 4. S-Adenosyl-L-methionine + Cobalt-factor III + Reduced acceptor <=> S-Adenosyl-L-homocysteine + Cobalt-precorrin 4 + Acceptor (R11580, EC 2.1.1.272). Catalysed by cobalt-precorrin 5A hydrolase / cobalt-factor III methyltransferase / precorrin-3B C17-methyltransferase: cobJ (HW532_17745).
Step 6: Cobalt-precorrin 4 <=> Cobalt-precorrin 5A. Cobalt-precorrin 4 + S-Adenosyl-L-methionine <=> Cobalt-precorrin 5A + S-Adenosyl-L-homocysteine (R05810, EC 2.1.1.271). Catalysed by precorrin-4/cobalt-precorrin-4 C11-methyltransferase: cobM (HW532_17740).
Step 7: Cobalt-precorrin 5A <=> Cobalt-precorrin 5B. Cobalt-precorrin 5A + H2O <=> Cobalt-precorrin 5B + Acetaldehyde (R07772, EC 3.7.1.12). Catalysed by cobalt-precorrin 5A hydrolase / cobalt-factor III methyltransferase / precorrin-3B C17-methyltransferase: cobJ.
Step 8: Cobalt-precorrin 5B <=> Cobalt-precorrin 6. Cobalt-precorrin 5B + S-Adenosyl-L-methionine <=> Cobalt-precorrin 6 + S-Adenosyl-L-homocysteine (R07773, EC 2.1.1.195). Catalysed by cobalt-precorrin-5B (C1)-methyltransferase: HW532_17730.
Step 9: Cobalt-precorrin 6 <=> Cobalt-dihydro-precorrin 6. Cobalt-precorrin 6 + NADH + H+ <=> Cobalt-dihydro-precorrin 6 + NAD+ (R05812, EC 1.3.1.106). Catalysed by precorrin-6A/cobalt-precorrin-6A reductase: HW532_17735.
Step 10: Cobalt-dihydro-precorrin 6 <=> Cobalt-precorrin 7. Cobalt-dihydro-precorrin 6 + S-Adenosyl-L-methionine <=> Cobalt-precorrin 7 + S-Adenosyl-L-homocysteine + CO2 (R07774, EC 2.1.1.196). Catalysed by precorrin-6B C5,15-methyltransferase / cobalt-precorrin-6B C5,C15-methyltransferase: cbiE (HW532_17755).
Step 11: Cobalt-precorrin 7 <=> Cobalt-precorrin 8. Cobalt-precorrin 7 + S-Adenosyl-L-methionine <=> Cobalt-precorrin 8 + S-Adenosyl-L-homocysteine (R07775, EC 2.1.1.289). Catalysed by precorrin-6B C5,15-methyltransferase / cobalt-precorrin-6B C5,C15-methyltransferase: cbiE.
Step 12: Cobalt-precorrin 8 <=> Cobyrinate (R05814, EC 5.4.99.60). Catalysed by precorrin-8X/cobalt-precorrin-8 methylmutase: HW532_17760.
Step 13: Cobyrinate <=> Cob(II)yrinate a,c diamide. Cobyrinate + 2 L-Glutamine + 2 ATP + 2 H2O <=> Cob(II)yrinate a,c diamide + 2 L-Glutamate + 2 ADP + 2 Orthophosphate (R05815, EC 6.3.5.11). Catalysed by cobyrinic acid a,c-diamide synthase: HW532_17720.

Reaction sequence 50 (genes listed for only part of it):
Step 1: Acetyl-CoA <=> Acetoacetyl-CoA. Reaction R00238 (HW532_01085, HW532_01955, HW532_05955, HW532_06520, HW532_08105, HW532_10590), as in step 28 of reaction sequence 47.
Step 2: Acetoacetyl-CoA <=> (R)-3-Hydroxybutanoyl-CoA. (R)-3-Hydroxybutanoyl-CoA + NADP+ <=> Acetoacetyl-CoA + NADPH + H+ (R01977, EC 1.1.1.36). Catalysed by acetoacetyl-CoA reductase: phbB (HW532_05960).
Step 3: (R)-3-Hydroxybutanoyl-CoA <=> Crotonoyl-CoA. (R)-3-Hydroxybutanoyl-CoA <=> Crotonoyl-CoA + H2O (R03027, EC 4.2.1.55). Catalysed by 3-hydroxybutyryl-CoA dehydratase: HW532_05195.
Step 4: Crotonoyl-CoA <=> (2S)-Ethylmalonyl-CoA. Reaction R09291. No gene is listed for this step.
Step 5: (2S)-Ethylmalonyl-CoA <=> (2R)-Ethylmalonyl-CoA (R09979, EC 5.1.99.1). Catalysed by methylmalonyl-CoA/ethylmalonyl-CoA epimerase: mce.
Step 6: (2R)-Ethylmalonyl-CoA <=> (2S)-Methylsuccinyl-CoA (R09292, EC 5.4.99.63). Catalysed by ethylmalonyl-CoA mutase: HW532_10490.
Step 7: (2S)-Methylsuccinyl-CoA <=> 2-Methylfumaryl-CoA. (2S)-Methylsuccinyl-CoA + Electron-transferring flavoprotein <=> 2-Methylfumaryl-CoA + Reduced electron-transferring flavoprotein (R09293, EC 1.3.8.12). Catalysed by (2S)-methylsuccinyl-CoA dehydrogenase: HW532_17100.
Step 8: 2-Methylfumaryl-CoA <=> L-erythro-3-Methylmalyl-CoA. Reaction R05076 (HW532_11385), as in step 16 of reaction sequence 48.
Step 9: L-erythro-3-Methylmalyl-CoA <=> Propanoyl-CoA + Glyoxylate. Reaction R00934 (HW532_00815), as in step 15 of reaction sequence 48.
Step 10: Glyoxylate <=> L-Malyl-CoA. Reaction R00473 (HW532_00815), as in step 14 of reaction sequence 48.
Step 11: L-Malyl-CoA <=> (S)-Malate. Reaction R10612. No gene is listed for this step.
Step 12: From the product of step 9: Propanoyl-CoA <=> (S)-Methylmalonyl-CoA. Reaction R01859 (HW532_00635, HW532_00610), as in step 1 of reaction sequence 33.
Step 13: (S)-Methylmalonyl-CoA <=> (R)-Methylmalonyl-CoA. Reaction R02765 (mce), as in step 2 of reaction sequence 33.
Step 14: (R)-Methylmalonyl-CoA <=> Succinyl-CoA. Reaction R00833 (HW532_04475, scpA), as in step 3 of reaction sequence 33.

Reaction sequence 51 (genes listed for only part of it):
Step 1: CO2 + D-Ribulose 1,5-bisphosphate <=> 3-Phospho-D-glycerate. Reaction R00024. No gene is listed for this step.
Step 2: 3-Phospho-D-glycerate <=> 3-Phospho-D-glyceroyl phosphate. ATP + 3-Phospho-D-glycerate <=> ADP + 3-Phospho-D-glyceroyl phosphate (R01512, EC 2.7.2.3). Catalysed by phosphoglycerate kinase: HW532_15275.
Step 3: 3-Phospho-D-glyceroyl phosphate <=> D-Glyceraldehyde 3-phosphate. D-Glyceraldehyde 3-phosphate + Orthophosphate + NAD+ <=> 3-Phospho-D-glyceroyl phosphate + NADH + H+ (R01061, EC 1.2.1.12). Catalysed by glyceraldehyde 3-phosphate dehydrogenase (phosphorylating): gap (HW532_15280).
Step 4: D-Glyceraldehyde 3-phosphate <=> Glycerone phosphate. Reaction R01015. No gene is listed for this step.
Step 5: D-Glyceraldehyde 3-phosphate + Glycerone phosphate <=> D-Fructose 1,6-bisphosphate. D-Fructose 1,6-bisphosphate <=> Glycerone phosphate + D-Glyceraldehyde 3-phosphate (R01068, EC 4.1.2.13). Catalysed by fructose-bisphosphate aldolase, class I: HW532_15270.
Step 6: D-Fructose 1,6-bisphosphate <=> D-Fructose 6-phosphate. D-Fructose 1,6-bisphosphate + H2O <=> D-Fructose 6-phosphate + Orthophosphate (R00762, EC 3.1.3.11). Catalysed by fructose-1,6-bisphosphatase II / sedoheptulose-1,7-bisphosphatase: glpX (HW532_03055).
Step 7: D-Fructose 6-phosphate + D-Glyceraldehyde 3-phosphate <=> D-Erythrose 4-phosphate + D-Xylulose 5-phosphate. Reaction R01067 (HW532_07185, HW532_07190, tkt), as in step 1 of reaction sequence 18.
Step 8: D-Erythrose 4-phosphate + Glycerone phosphate <=> Sedoheptulose 1,7-bisphosphate. Sedoheptulose 1,7-bisphosphate <=> Glycerone phosphate + D-Erythrose 4-phosphate (R01829, EC 4.1.2.13). Catalysed by fructose-bisphosphate aldolase, class I: HW532_15270.
Step 9: From the product of step 7: D-Erythrose 4-phosphate + D-Fructose 6-phosphate <=> Sedoheptulose 7-phosphate + D-Glyceraldehyde 3-phosphate. Reaction R08575 (fsa), as in step 2 of reaction sequence 18.
Step 10: From the product of step 8: Sedoheptulose 1,7-bisphosphate <=> Sedoheptulose 7-phosphate. Sedoheptulose 1,7-bisphosphate + H2O <=> Sedoheptulose 7-phosphate + Orthophosphate (R01845, EC 3.1.3.11, 3.1.3.37). Catalysed by fructose-1,6-bisphosphatase II / sedoheptulose-1,7-bisphosphatase: glpX.
Step 11: Sedoheptulose 7-phosphate + D-Glyceraldehyde 3-phosphate <=> D-Ribose 5-phosphate + D-Xylulose 5-phosphate. Reaction R01641 (HW532_07185, HW532_07190, tkt), as in step 3 of reaction sequence 18.
Step 12: D-Ribose 5-phosphate <=> D-Ribulose 5-phosphate. Reaction R01056 (rpiA), as in step 5 of reaction sequence 18.
Step 13: From the product of step 11: D-Xylulose 5-phosphate <=> D-Ribulose 5-phosphate. Reaction R01529 (HW532_11630), as in step 4 of reaction sequence 18.
Step 14: D-Ribulose 5-phosphate <=> D-Ribulose 1,5-bisphosphate. Reaction R01523. No gene is listed for this step.

Reaction sequence 52 (genes listed for only part of it):
Step 1: L-Glutamate <=> L-Glutamyl-tRNA(Glu). tRNA(Glu) + L-Glutamate + ATP <=> L-Glutamyl-tRNA(Glu) + Diphosphate + AMP (R05578, EC 6.1.1.17). Catalysed by glutamyl-tRNA synthetase: HW532_20250.
Step 2: L-Glutamyl-tRNA(Glu) <=> (S)-4-Amino-5-oxopentanoate. Reaction R04109. No gene is listed for this step.
Step 3: (S)-4-Amino-5-oxopentanoate <=> 5-Aminolevulinate. 5-Aminolevulinate <=> (S)-4-Amino-5-oxopentanoate (R02272, EC 5.4.3.8). Catalysed by glutamate-1-semialdehyde 2,1-aminomutase: HW532_07195.
Step 4: 5-Aminolevulinate <=> Porphobilinogen. 2 5-Aminolevulinate <=> Porphobilinogen + 2 H2O (R00036, EC 4.2.1.24). Catalysed by porphobilinogen synthase: hemB (HW532_20670).
Step 5: Porphobilinogen <=> Hydroxymethylbilane. 4 Porphobilinogen + H2O <=> Hydroxymethylbilane + 4 Ammonia (R00084, EC 2.5.1.61). Catalysed by hydroxymethylbilane synthase: hemC (HW532_05710).
Step 6: Hydroxymethylbilane <=> Uroporphyrinogen III. Hydroxymethylbilane <=> Uroporphyrinogen III + H2O (R03165, EC 4.2.1.75). Catalysed by uroporphyrinogen-III synthase: HW532_05715.
Step 7: Uroporphyrinogen III <=> Coproporphyrinogen III. Uroporphyrinogen III <=> Coproporphyrinogen III + 4 CO2 (R03197, EC 4.1.1.37). Catalysed by uroporphyrinogen decarboxylase: HW532_12020.
Step 8: Coproporphyrinogen III <=> Protoporphyrinogen IX. Coproporphyrinogen III + Oxygen <=> Protoporphyrinogen IX + 2 CO2 + 2 H2O (R03220, EC 1.3.3.3). Catalysed by coproporphyrinogen III oxidase: hemF (HW532_17325). Alternatively: Coproporphyrinogen III + 2 S-Adenosyl-L-methionine <=> Protoporphyrinogen IX + 2 CO2 + 2 L-Methionine + 2 5'-Deoxyadenosine (R06895, EC 1.3.98.3). Catalysed by oxygen-independent coproporphyrinogen III oxidase: hemN (HW532_08015).
Step 9: Protoporphyrinogen IX <=> Protoporphyrin. Protoporphyrinogen IX + 3 Acceptor <=> Protoporphyrin + 3 Reduced acceptor (R12605, EC 1.3.99.-). Catalysed by protoporphyrinogen IX oxidase: hemJ (HW532_12015).
Step 10: Protoporphyrin <=> Heme. Protoporphyrin + Fe2+ <=> Heme + 2 H+ (R00310, EC 4.98.1.1). Catalysed by protoporphyrin/coproporphyrin ferrochelatase: HW532_05515.

Reaction sequence 53 (genes listed for only part of it):
Step 1: beta-D-Glucose 6-phosphate <=> D-Glucono-1,5-lactone 6-phosphate. beta-D-Glucose 6-phosphate + NADP+ <=> D-Glucono-1,5-lactone 6-phosphate + NADPH + H+ (R02736, EC 1.1.1.363, 1.1.1.49). Catalysed by glucose-6-phosphate 1-dehydrogenase: zwf (HW532_13120). Alternatively: beta-D-Glucose 6-phosphate + NAD+ <=> D-Glucono-1,5-lactone 6-phosphate + NADH + H+ (R10907, EC 1.1.1.363). Catalysed by glucose-6-phosphate 1-dehydrogenase: zwf.
Step 2: D-Glucono-1,5-lactone 6-phosphate <=> 6-Phospho-D-gluconate. Reaction R02035. No gene is listed for this step.
Step 3: 6-Phospho-D-gluconate <=> D-Ribulose 5-phosphate. Reaction R01528 or R10221. No gene is listed for this step.
Step 4: D-Ribulose 5-phosphate <=> D-Xylulose 5-phosphate. Reaction R01529 (HW532_11630), as in step 4 of reaction sequence 18.
Step 5: From the product of step 3: D-Ribulose 5-phosphate <=> D-Ribose 5-phosphate. Reaction R01056 (rpiA), as in step 5 of reaction sequence 18.
Step 6: D-Ribose 5-phosphate + D-Xylulose 5-phosphate <=> Sedoheptulose 7-phosphate + D-Glyceraldehyde 3-phosphate. Reaction R01641 (HW532_07185, HW532_07190, tkt), as in step 3 of reaction sequence 18.

This pathway is Metabolic pathways - Kaustia mangrovi.
KEGG pathway kmn01100
